One subsystem of Model Exported from COBRA Toolbox (hongzhonglu/yeast_GEM_multi_omics_analysis), a genome-scale metabolic model of Saccharomyces cerevisiae S288C: 6 reactions and 5 genes.

1. (R,R)-butanediol dehydrogenase
   (R,R)-2,3-butanediol + NAD <-> (R)-acetoin + H+ + NADH  (cytoplasm)
   Genes: BDH1 [YAL060W]

2. acetaldehyde condensation
   2 acetaldehyde -> (R)-acetoin  (cytoplasm)
   Genes: PDC6 [YGR087C] or PDC1 [YLR044C] or PDC5 [YLR134W]

3. (R)-Acetoin:NAD+ oxidoreductase
   H+ + NADH + diacetyl -> (R)-acetoin + NAD  (cytoplasm)
   Genes: BDH2 [YAL061W]
   Note: added after new annotation (PR #142) | rxnDirection curated (PR #227)

4. Probable diacetyl reductase [(R)-acetoin forming] 2 (EC 1.1.1.303)
   NAD + (R)-acetoin <-> H+ + diacetyl + NADH  (cytoplasm)
   Genes: BDH2 [YAL061W]
   Note: added after new annotation (PR #142)

5. Acetoacetate:CoA ligase (AMP-forming)
   ATP + coenzyme A + acetoacetate -> acetoacetyl-CoA + AMP + diphosphate  (cytoplasm)

6. meso-2,3-butanediol dehydrogenase
   NAD + meso-2,3-butanediol <-> H+ + NADH + acetoin  (cytoplasm)
   Genes: BDH2 [YAL061W] or BDH1 [YAL060W]
   Note: New rxns from databases curation (PR #304)

Genes: BDH1, PDC6, PDC1, PDC5, BDH2

Subsystem: Butanoate metabolism